Organism: Rattus norvegicus
Category: Metabolic
Propagated by homology from PW019281

## Summary
A triglyceride (TG, triacylglycerol, TAG, or triacylglyceride) is an ester derived from glycerol and three fatty acids. Triglycerides are the main constituents of body fat in humans and other animals, as well as vegetable fat. They are also present in the blood to enable the bidirectional transference of adipose fat and blood glucose from the liver, and are a major component of human skin oils. (Wikipedia) De novo biosynthesis of triglycerides is also known as the phosphatidic acid pathway, and it is mainly associated with the liver and adipose tissue. All membrane-localized enzymes are coloured dark green in the image. First, dihydroxyacetone phosphate (or glycerone phosphate) from glycolysis is used by the cytosolic enzyme glycerol-3-phosphate dehydrogenase [NAD(+)] to synthesize sn-glycerol 3-phosphate. Second, the mitochondrial outer membrane enzyme glycerol-3-phosphate acyltransferase esterifies an acyl-group to the sn-1 position of sn-glycerol 3-phosphate to form 1-acyl-sn-glycerol 3-phosphate (lysophosphatidic acid or LPA). The next three steps are localized to the endoplasmic reticulum membrane. The enzyme 1-acyl-sn-glycerol-3-phosphate acyltransferase converts LPA into phosphatidic acid (1,2-diacyl-sn-glycerol 3-phosphate) by esterifying an acyl-group to the sn-2 position of the glycerol backbone. Next, magnesium-dependent phosphatidate phosphatase catalyzes the conversion of phosphatidic acid into diacylglycerol. Last, the enzyme diacylglycerol O-acyltransferase synthesizes triacylglycerol from diacylglycerol and a fatty acyl-CoA.

## Reactions among these elements
1. Dihydroxyacetone phosphate + NADH => Glycerol 3-phosphate + NAD; catalysed by Glycerol-3-phosphate dehydrogenase [NAD(+)], cytoplasmic
2. Stearoyl-CoA + Glycerol 3-phosphate => Coenzyme A + LysoPA(18:0/0:0); catalysed by Glycerol-3-phosphate acyltransferase (Gpat2), glycerol-3-phosphate acyltransferase
3. LysoPA(18:0/0:0) + Myristoleoyl-CoA => Coenzyme A + PA(18:0/14:1(9Z)); catalysed by 1-Acyl-sn-glycerol-3-phosphate acyltransferase
4. PA(18:0/14:1(9Z)) + Water => DG(18:0/14:1(9Z)/0:0) + Phosphate; catalysed by Phosphatidate phosphatase
5. DG(18:0/14:1(9Z)/0:0) + Nervonoyl-CoA => TG(18:0/14:1(9Z)/24:1(15Z)) + Coenzyme A; catalysed by Diacylglycerol O-acyltransferase

## Proteins
Glycerol-3-phosphate dehydrogenase [NAD(+)], cytoplasmic (Gpd1, Q5I0F4)

## Metabolites
Coenzyme A; DG(18:0/14:1(9Z)/0:0); Dihydroxyacetone phosphate; Glycerol 3-phosphate; Hydrogen Ion; LysoPA(18:0/0:0); Myristoleoyl-CoA; NAD; NADH; Nervonoyl-CoA; PA(18:0/14:1(9Z)); Phosphate; Stearoyl-CoA; TG(18:0/14:1(9Z)/24:1(15Z)); Water

Pathway: De Novo Triacylglycerol Biosynthesis TG(18:0/14:1(9Z)/24:1(15Z)) (PW170245)